Heme synthesis in Flavonifractor plautii ATCC 29863
Subsystem of AGORA2 Flavonifractor plautii ATCC 29863, a genome-scale metabolic model of Flavonifractor plautii ATCC 29863, version 2.01. It holds 5 reactions and 5 genes.

1. Coproporphyrinogen Oxidase (O2 Required) (CPPPGO), EC 1.3.3.3
   Coproporphyrinogen III + 2 H+ + O2 -> 2 CO2 + 2 H2O + Protoporphyrinogen IX  (cytosol)
   Genes: g.26645.CDS.1617
   Rhea 18260; KEGG R03220; MetaNetX MNXR96880

2. glutamate-1-semialdehyde aminotransferase (G1SAT), EC 5.4.3.8
   L-Glutamate 1-semialdehyde <-> 5-Amino-4-oxopentanoate  (cytosol)
   Genes: g.26645.CDS.2701
   MetaNetX MNXR2422

3. Porphobilinogen Synthase (PPBNGS), EC 4.2.1.24
   2 5-Amino-4-oxopentanoate -> 2 H2O + H+ + Porphobilinogen  (cytosol)
   Genes: g.26645.CDS.2427
   Rhea 24067; KEGG R00036; MetaNetX MNXR103095

4. Hydroxymethylbilane Synthase (HMBS), EC 2.5.1.61, 4.3.1.8
   H2O + 4 Porphobilinogen -> Hydroxymethylbilane + 4 Ammonium  (cytosol)
   Genes: g.26645.CDS.2455
   Rhea 13188; KEGG R00084; MetaNetX MNXR100658

5. Uroporphyrinogen-Iii Synthase (UPP3S), EC 4.2.1.75
   Hydroxymethylbilane -> H2O + Uroporphyrinogen III  (cytosol)
   Genes: g.26645.CDS.2049
   KEGG R03165; MetaNetX MNXR105139